1298595.6 (emmamglass/ProbioticsAndWomensHealth): Phenylalanine, tyrosine and tryptophan biosynthesis
Organism: Veillonella rogosae JCM 15642
19 reactions and 26 genes.
The model file names no subsystems; reactions are grouped by the subsystem or pathway that their identifiers have in BiGG, VMH, KEGG or MetaCyc, so a group may be only a fragment of its pathway.
Identifiers like ptp:RCA23_c30470 are KEGG genes, often of other species, which seem to stand in for this genome's matching genes.

1. Shikimate 5-Dehydrogenase (rxn27110_c), EC 1.1.1.25, 1.1.1.282
   Shikimate + NADP ⇌ 3-Dehydroshikimate + NADPH + H+  (cytosol)
   Genes: ptp:RCA23_c30470 or vdn:NCTC11831_01782

2. 3-DEHYDROQUINATE-DEHYDRATASE-RXN (rxn30580_c), EC 4.2.1.10
   5-Dehydroquinate ⇌ H2O + 3-Dehydroshikimate  (cytosol)
   Genes: vdn:NCTC11831_01784

3. ATP:shikimate 3-phosphotransferase (rxn38710_c), EC 2.7.1.71
   ATP + Shikimate ⇌ 3-phosphoshikimate + ADP + H+  (cytosol)
   Genes: vdn:NCTC11831_00820 or vrm:44547418_01089 or vpr:Vpar_0791

4. 3-Phosphoshikimate 1-Carboxyvinyltransferase (rxn33166_c), EC 2.5.1.19
   Phosphoenolpyruvate + 3-phosphoshikimate → Phosphate + 5-O--1-Carboxyvinyl-3-phosphoshikimate  (cytosol)
   Genes: vdn:NCTC11831_01779

5. Chorismate Synthase (rxn32460_c), EC 4.2.3.5
   5-O--1-Carboxyvinyl-3-phosphoshikimate → Phosphate + Chorismate  (cytosol)
   Genes: vat:B7L28_08325

6. Chorismate Mutase (rxn33299_c), EC 5.4.99.5
   Chorismate → Prephenate  (cytosol)
   Genes: vpr:Vpar_0898 or vdn:NCTC11831_01781

7. Prephenate Dehydrogenase (rxn33078_c), EC 1.3.1.12
   Prephenate + NAD → p-hydroxyphenylpyruvate + NADH + CO2  (cytosol)
   Genes: vdn:NCTC11831_01574

8. Prephenate Dehydratase (rxn33346_c), EC 4.2.1.51, 4.2.1.91
   H+ + Prephenate → H2O + CO2 + Phenylpyruvate  (cytosol)
   Genes: ipo:Ilyop_1568 or vdn:NCTC11831_01781 or peg:E5R92_00700 or klw:DA718_06690 or cace:CACET_c30780

9. L-arogenate:2-oxoglutarate aminotransferase (rxn37694_c), EC 2.6.1.57, 2.6.1.78
   Oxaloacetate + Pretyrosine ⇌ L-Aspartate + Prephenate  (cytosol)
   Genes: vdn:NCTC11831_00788 or mdv:C5Q96_00430

10. ANS (rxn38043_c), EC 4.1.3.27
   L-Glutamine + Chorismate → Pyruvate + L-Glutamate + H+ + Anthranilate  (cytosol)
   Genes: vdn:NCTC11831_00159 or sen:SACE_5354 or vpr:Vpar_0159

11. ANPRT (rxn38274_c), EC 2.4.2.18
   Anthranilate + PRPP → N-5-phosphoribosyl-anthranilate + PPi + H+  (cytosol)
   Genes: vdn:NCTC11831_00161

12. Pra Isomerase (rxn28082_c), EC 5.3.1.24
   N-5-phosphoribosyl-anthranilate ⇌ 1-(2-carboxyphenylamino)-1-deoxyribulose 5-phosphate  (cytosol)
   Genes: vdn:NCTC11831_00162

13. 1-(2-Carboxyphenylamino)-1-deoxy-D-ribulose-5-phosphate (rxn33706_c), EC 4.1.1.48
   1-(2-carboxyphenylamino)-1-deoxyribulose 5-phosphate + H+ → Indoleglycerol phosphate + H2O + CO2  (cytosol)
   Genes: vdn:NCTC11831_00162

14. (1S,2R)-1-C-(Indol-3-Yl)Glycerol 3-Phosphate D-Glyceraldehyde-3-Phosphate-Lyase (rxn33281_c), EC 4.1.2.8, 4.2.1.20
   Indoleglycerol phosphate ⇌ indol + Glyceraldehyde3-phosphate  (cytosol)
   Genes: vdn:NCTC11831_00164 or vdn:NCTC11831_00163

15. L-Serine hydro-lyase (adding indoleglycerol-phosphate) (rxn30979_c), EC 4.2.1.122, 4.2.1.20
   L-Serine + indol → L-Tryptophan + H2O  (cytosol)
   Genes: vdn:NCTC11831_00164 or vdn:NCTC11831_00163

16. Chorismate Pyruvate-Lyase (Amino-Accepting; Anthranilate-Forming) (rxn32242_c), EC 4.1.3.27
   NH3 + Chorismate → H2O + Pyruvate + H+ + Anthranilate  (cytosol)
   Genes: vdn:NCTC11831_00159 or sen:SACE_5354 or vpr:Vpar_0159

17. Dahpsyn-Rxn.N (rxn38069_c), EC 2.5.1.54, 4.1.2.15
   H2O + Phosphoenolpyruvate + D-Erythrose4-phosphate → DAHP + Phosphate  (cytosol)
   Genes: vdn:NCTC11831_01777

18. 3-Dehydroquinate-Synthase-Rxn.D (rxn32559_c), EC 4.2.3.4
   DAHP → Phosphate + 5-Dehydroquinate  (cytosol)
   Genes: vdn:NCTC11831_01778

19. L-Arogenate hydro-lyase (decarboxylating) (rxn19253_c), EC 4.2.1.51, 4.2.1.91
   Pretyrosine + H+ → H2O + CO2 + L-Phenylalanine  (cytosol)
   Genes: ipo:Ilyop_1568 or vdn:NCTC11831_01781 or peg:E5R92_00700 or klw:DA718_06690 or cace:CACET_c30780

Genes: vdn:NCTC11831_00161, ptp:RCA23_c30470, vdn:NCTC11831_01782, vdn:NCTC11831_00820, vrm:44547418_01089, vpr:Vpar_0791, vdn:NCTC11831_01574, vat:B7L28_08325, vpr:Vpar_0898, vdn:NCTC11831_01781, vdn:NCTC11831_00162, vdn:NCTC11831_01784, vdn:NCTC11831_00164, vdn:NCTC11831_00163, vdn:NCTC11831_01779, vdn:NCTC11831_01777, ipo:Ilyop_1568, peg:E5R92_00700, klw:DA718_06690, cace:CACET_c30780, vdn:NCTC11831_00788, mdv:C5Q96_00430, vdn:NCTC11831_01778, vdn:NCTC11831_00159, sen:SACE_5354, vpr:Vpar_0159